SRR9220310.asm1 (Gibbons-Lab/2021_microbiome_course_data): Glyoxylate Metabolism
Organism: an organism or community that the file does not name
3 reactions and 5 genes.
The model file names no subsystems; reactions are grouped by the subsystem or pathway that their identifiers have in BiGG, VMH, KEGG or MetaCyc, so a group may be only a fragment of its pathway.

1. Glycerate kinase, EC 2.7.1.31
   ATP + (R)-Glycerate -> 3-Phospho-D-glycerate + ADP + H+  (cytosol)
   Genes: k141_45_11
   Rhea 23516, 23517; KEGG R01514; MetaNetX MNXR100328

2. Glycolate dehydrogenase (NAD), EC 1.1.1.26, 1.1.1.29, 1.1.1.79
   Glyoxylate + H+ + Nicotinamide adenine dinucleotide - reduced -> Glycolate + Nicotinamide adenine dinucleotide  (cytosol)
   Genes: k141_19_48 or k141_38_15 or k141_56_33
   Rhea 18229, 18230; KEGG R00717; MetaNetX MNXR100331

3. Glycolate dehydrogenase (NADP), EC 1.1.1.79
   Glyoxylate + H+ + Nicotinamide adenine dinucleotide phosphate - reduced -> Glycolate + Nicotinamide adenine dinucleotide phosphate  (cytosol)
   Genes: k141_38_15 or k141_56_33 or k141_56_36
   Rhea 10992, 10993; KEGG R00465; MetaNetX MNXR100332